# Biosynthesis of nucleotide sugars - Corynebacterium jamesii
KEGG pathway cjam01250
Organism: Corynebacterium jamesii (Prokaryotes > Bacteria > Actinomycetota > Corynebacterium)
The steps and any description are KEGG's general ones. This genome's genes are matched to them by orthology.
Only part of this genome's gene assignments is listed here.
Class: Pathway map

Reactions
  alpha-D-Glucosamine 1-phosphate => N-Acetyl-alpha-D-glucosamine 1-phosphate. Acetyl-CoA + alpha-D-Glucosamine 1-phosphate <=> CoA + N-Acetyl-alpha-D-glucosamine 1-phosphate (R05332, EC 2.3.1.157). Catalysed by bifunctional UDP-N-acetylglucosamine pyrophosphorylase / glucosamine-1-phosphate N-acetyltransferase: glmU (ACKFRT_00420).
  N-Acetyl-alpha-D-glucosamine 1-phosphate => UDP-N-acetyl-alpha-D-glucosamine. UTP + N-Acetyl-alpha-D-glucosamine 1-phosphate <=> Diphosphate + UDP-N-acetyl-alpha-D-glucosamine (R00416, EC 2.7.7.23). Catalysed by bifunctional UDP-N-acetylglucosamine pyrophosphorylase / glucosamine-1-phosphate N-acetyltransferase: glmU.
  alpha-D-Glucose 6-phosphate => D-Glucose 1-phosphate. D-Glucose 1-phosphate <=> alpha-D-Glucose 6-phosphate (R00959, EC 5.4.2.2). Catalysed by phosphoglucomutase: pgm (ACKFRT_06210).
  UDP-glucose <=> UDP-alpha-D-galactose (R00291, EC 5.1.3.2). Catalysed by UDP-glucose 4-epimerase: galE (ACKFRT_02505).
  D-Glucose 1-phosphate => ADP-glucose. ATP + D-Glucose 1-phosphate <=> Diphosphate + ADP-glucose (R00948, EC 2.7.7.27). Catalysed by glucose-1-phosphate adenylyltransferase: glgC (ACKFRT_01010).
